# Microbial metabolism in diverse environments - Lonsdalea britannica (part 2 of 2)
KEGG pathway lbq01120
Organism: Lonsdalea britannica (Prokaryotes > Bacteria > Enterobacteria > Lonsdalea)
Genes are placed on KEGG's reference pathway by orthology. The organism may not use every step.

Further reactions
  Pyruvate <=> Acetyl-CoA. Pyruvate + CoA + NAD+ <=> Acetyl-CoA + CO2 + NADH + H+ (R00209, EC 1.2.1.104). Catalysed by pyruvate dehydrogenase E1 component: aceE (CKQ53_02325); dihydrolipoyl dehydrogenase: lpdA (CKQ53_02315); pyruvate dehydrogenase E2 component (dihydrolipoyllysine-residue acetyltransferase): aceF (CKQ53_02320).
  Pyruvate <=> Acetyl-CoA. Acetyl-CoA + Formate <=> CoA + Pyruvate (R00212, EC 2.3.1.54). Catalysed by formate C-acetyltransferase: pflB (CKQ53_15270).
  Succinate semialdehyde <=> Succinate. Succinate semialdehyde + NAD+ + H2O <=> Succinate + NADH + H+ (R00713, EC 1.2.1.16). Catalysed by succinate-semialdehyde dehydrogenase / glutarate-semialdehyde dehydrogenase: gabD.
  Succinate semialdehyde <=> Succinate. Succinate semialdehyde + NADP+ + H2O <=> Succinate + NADPH + H+ (R00714, EC 1.2.1.16, 1.2.1.79). Catalysed by succinate-semialdehyde dehydrogenase / glutarate-semialdehyde dehydrogenase: gabD.
  L-Glutamate <=> L-Glutamine. 2 L-Glutamate + NADP+ <=> L-Glutamine + 2-Oxoglutarate + NADPH + H+ (R00114, EC 1.4.1.13). Catalysed by glutamate synthase (NADPH) large chain: CKQ53_06710; glutamate synthase (NADPH) small chain: CKQ53_06705.
  2-Oxoglutarate <=> Succinyl-CoA. 2-Oxoglutarate + CoA + NAD+ <=> Succinyl-CoA + CO2 + NADH + H+ (R08549, EC 1.2.1.105). Catalysed by 2-oxoglutarate dehydrogenase E1 component: sucA (CKQ53_10560); dihydrolipoyl dehydrogenase: lpdA; 2-oxoglutarate dehydrogenase E2 component (dihydrolipoamide succinyltransferase): CKQ53_10565.
  4-Aminobutanoate <=> Succinate semialdehyde. 4-Aminobutanoate + 2-Oxoglutarate <=> Succinate semialdehyde + L-Glutamate (R01648, EC 2.6.1.19). Catalysed by 4-aminobutyrate aminotransferase: CKQ53_13465.
  L-Glutamate <=> L-Glutamyl-tRNA(Glu). tRNA(Glu) + L-Glutamate + ATP <=> L-Glutamyl-tRNA(Glu) + Diphosphate + AMP (R05578, EC 6.1.1.17). Catalysed by glutamyl-tRNA synthetase: gltX (CKQ53_00190), gltX (CKQ53_18015).
  L-Glutamyl-tRNA(Glu) <=> (S)-4-Amino-5-oxopentanoate. L-Glutamyl-tRNA(Glu) + NADPH + H+ <=> (S)-4-Amino-5-oxopentanoate + tRNA(Glu) + NADP+ (R04109, EC 1.2.1.70). Catalysed by glutamyl-tRNA reductase: CKQ53_13930.
  (S)-4-Amino-5-oxopentanoate <=> 5-Aminolevulinate. 5-Aminolevulinate <=> (S)-4-Amino-5-oxopentanoate (R02272, EC 5.4.3.8). Catalysed by glutamate-1-semialdehyde 2,1-aminomutase: hemL (CKQ53_00440).
  5-Aminolevulinate <=> Porphobilinogen. 2 5-Aminolevulinate <=> Porphobilinogen + 2 H2O (R00036, EC 4.2.1.24). Catalysed by porphobilinogen synthase: CKQ53_06065.
  Porphobilinogen <=> Hydroxymethylbilane. 4 Porphobilinogen + H2O <=> Hydroxymethylbilane + 4 Ammonia (R00084, EC 2.5.1.61). Catalysed by hydroxymethylbilane synthase: CKQ53_03980.
  Hydroxymethylbilane <=> Uroporphyrinogen III. Hydroxymethylbilane <=> Uroporphyrinogen III + H2O (R03165, EC 4.2.1.75). Catalysed by uroporphyrinogen-III synthase: CKQ53_03985.
  Uroporphyrinogen III <=> Precorrin 2. 2 S-Adenosyl-L-methionine + Uroporphyrinogen III <=> 2 S-Adenosyl-L-homocysteine + Precorrin 2 (R03194, EC 2.1.1.107). Catalysed by uroporphyrin-III C-methyltransferase / precorrin-2 dehydrogenase / sirohydrochlorin ferrochelatase: cobA (CKQ53_01780); uroporphyrin-III C-methyltransferase: CKQ53_03990.
  Precorrin 2 <=> Sirohydrochlorin. Precorrin 2 + NAD+ <=> Sirohydrochlorin + NADH + H+ (R03947, EC 1.3.1.76). Catalysed by uroporphyrin-III C-methyltransferase / precorrin-2 dehydrogenase / sirohydrochlorin ferrochelatase: cobA.
  3-Phospho-D-glycerate <=> 3-Phosphonooxypyruvate. 3-Phospho-D-glycerate + NAD+ <=> 3-Phosphonooxypyruvate + NADH + H+ (R01513, EC 1.1.1.95). Catalysed by D-3-phosphoglycerate dehydrogenase / 2-oxoglutarate reductase: CKQ53_02875.
  Glycerone phosphate <=> Methylglyoxal. Glycerone phosphate <=> Methylglyoxal + Orthophosphate (R01016, EC 4.2.3.3). Catalysed by methylglyoxal synthase: CKQ53_17465.
  D-Ribose 5-phosphate <=> 5-Phospho-alpha-D-ribose 1-diphosphate. ATP + D-Ribose 5-phosphate <=> AMP + 5-Phospho-alpha-D-ribose 1-diphosphate (R01049, EC 2.7.6.1). Catalysed by ribose-phosphate pyrophosphokinase: CKQ53_13945.
  L-Lysine <=> N6-Hydroxy-L-lysine. L-Lysine + Oxygen + NADPH + H+ <=> N6-Hydroxy-L-lysine + NADP+ + H2O (R00448, EC 1.14.13.59). Catalysed by lysine N6-hydroxylase: CKQ53_00780.
  D-Lysine <=> 6-Amino-2-oxohexanoate. D-Lysine + 2-Oxo acid <=> 6-Amino-2-oxohexanoate + D-Amino acid (R02851, EC 2.6.1.21). Catalysed by D-alanine transaminase: CKQ53_07465, CKQ53_17225.
  Delta1-Piperideine-2-carboxylate <=> L-Pipecolate. L-Pipecolate + NAD+ <=> Delta1-Piperideine-2-carboxylate + NADH + H+ (R02201, EC 1.5.1.1). Catalysed by 1-piperideine-2-carboxylate/1-pyrroline-2-carboxylate reductase [NAD(P)H]: CKQ53_13775.
  L-Serine <=> O-Acetyl-L-serine. L-Serine + Acetyl-CoA <=> O-Acetyl-L-serine + CoA (R00586, EC 2.3.1.30). Catalysed by serine O-acetyltransferase: CKQ53_05940.
  Hydrogen sulfide + O-Acetyl-L-serine <=> Acetate + L-Cysteine. O-Acetyl-L-serine + Hydrogen sulfide <=> L-Cysteine + Acetate (R00897, EC 2.5.1.47). Catalysed by cysteine synthase: cysK (CKQ53_08605).
  L-Serine <=> 5,10-Methylenetetrahydromethanopterin. L-Serine + 5,6,7,8-Tetrahydromethanopterin <=> 5,10-Methylenetetrahydromethanopterin + Glycine + H2O (R09099, EC 2.1.2.1). Catalysed by glycine hydroxymethyltransferase: CKQ53_17810.
  2-Phospho-D-glycerate <=> 3-Phospho-D-glycerate (R01518, EC 5.4.2.11). Catalysed by 2,3-bisphosphoglycerate-dependent phosphoglycerate mutase: gpmA (CKQ53_10665), gpmA (CKQ53_11730); 2,3-bisphosphoglycerate-dependent phosphoglycerate mutase: CKQ53_02840.
  alpha-D-Glucose 6-phosphate <=> beta-D-Fructose 6-phosphate (R02740, EC 5.3.1.9). Catalysed by glucose-6-phosphate isomerase: CKQ53_03285.
  4-Hydroxybenzoate <=> Phenol. 4-Hydroxybenzoate <=> Phenol + CO2 (R01238, EC 4.1.1.61). Catalysed by flavin prenyltransferase: CKQ53_11105, CKQ53_16860.
  Formate <=> CO2. Formate + NAD+ <=> H+ + CO2 + NADH (R00519, EC 1.17.1.9). Catalysed by formate dehydrogenase: CKQ53_03075.
  S-(Hydroxymethyl)glutathione <=> S-Formylglutathione. S-(Hydroxymethyl)glutathione + NAD+ <=> S-Formylglutathione + NADH + H+ (R06983, EC 1.1.1.284). Catalysed by S-(hydroxymethyl)glutathione dehydrogenase / alcohol dehydrogenase: CKQ53_15540.
  S-Formylglutathione <=> Formate. S-Formylglutathione + H2O <=> Formate + Glutathione (R00527, EC 3.1.2.12). Catalysed by S-formylglutathione hydrolase: fghA (CKQ53_15545).
  D-Gluconic acid <=> 6-Phospho-D-gluconate. ATP + D-Gluconic acid <=> ADP + 6-Phospho-D-gluconate (R01737, EC 2.7.1.12). Catalysed by gluconokinase: idnK (CKQ53_08675).
  D-Gluconic acid <=> 2-Keto-D-gluconic acid. D-Gluconic acid + NADP+ <=> 2-Keto-D-gluconic acid + NADPH + H+ (R01739, EC 1.1.1.215). Catalysed by glyoxylate/hydroxypyruvate/2-ketogluconate reductase: CKQ53_05540.
  L-Aspartate 4-semialdehyde <=> (2S,4S)-4-Hydroxy-2,3,4,5-tetrahydrodipicolinate. L-Aspartate 4-semialdehyde + Pyruvate <=> (2S,4S)-4-Hydroxy-2,3,4,5-tetrahydrodipicolinate + H2O (R10147, EC 4.3.3.7). Catalysed by 4-hydroxy-tetrahydrodipicolinate synthase: CKQ53_10180.
  Xanthine <=> Urate. Xanthine + NAD+ + H2O <=> Urate + NADH + H+ (R02103, EC 1.17.1.4). Catalysed by xanthine dehydrogenase small subunit: xdhA (CKQ53_16420); xanthine dehydrogenase large subunit: xdhB (CKQ53_16415).
  (S)-Allantoin <=> Allantoate. (S)-Allantoin + H2O <=> Allantoate (R02425, EC 3.5.2.5). Catalysed by allantoinase: CKQ53_01560.
  Ammonia <=> L-Glutamine. ATP + L-Glutamate + Ammonia <=> ADP + Orthophosphate + L-Glutamine (R00253, EC 6.3.1.2). Catalysed by glutamine synthetase: glnA (CKQ53_04905).
  Allantoate <=> (S)-Ureidoglycine. Allantoate + H2O <=> (S)-Ureidoglycine + Ammonia + CO2 (R02423, EC 3.5.3.9). Catalysed by allantoate deiminase: CKQ53_01500.
  (S)-Allantoin <=> (R)(-)-Allantoin (R03925, EC 5.1.99.3). Catalysed by allantoin racemase: CKQ53_01565.
  Acrylic acid <=> Acrylamide. Acrylic acid + Ammonia <=> Acrylamide + H2O (R05551, EC 3.5.1.4). Catalysed by amidase: CKQ53_16385.
  3'-Phosphoadenylyl sulfate <=> Adenylyl sulfate. 3'-Phosphoadenylyl sulfate + H2O <=> Adenylyl sulfate + Orthophosphate (R00508, EC 3.1.3.7). Catalysed by 3'(2'), 5'-bisphosphate nucleotidase: CKQ53_01955.
  O-Succinyl-L-homoserine + Hydrogen sulfide <=> L-Homocysteine + Succinate (R01288, EC 2.5.1.48). Catalysed by cystathionine gamma-synthase: CKQ53_04360.
  Thiosulfate <=> Sulfite. Thiosulfate + Cyanide ion <=> Sulfite + Thiocyanate (R01931, EC 2.8.1.1). Catalysed by thiosulfate/3-mercaptopyruvate sulfurtransferase: CKQ53_17745; thiosulfate sulfurtransferase: CKQ53_03870.
  Parapyruvate <=> Pyruvate. Parapyruvate <=> 2 Pyruvate (R00008, EC 4.1.3.17). Catalysed by 4-hydroxy-4-methyl-2-oxoglutarate aldolase: CKQ53_11565.
  D-Glucose 1-phosphate <=> UDP-glucose. UTP + D-Glucose 1-phosphate <=> Diphosphate + UDP-glucose (R00289, EC 2.7.7.9). Catalysed by UTP--glucose-1-phosphate uridylyltransferase: CKQ53_10855, galU (CKQ53_14230).
  UDP-glucose <=> UDP-glucuronate. UDP-glucose + H2O + 2 NAD+ <=> UDP-glucuronate + 2 NADH + 2 H+ (R00286, EC 1.1.1.22). Catalysed by UDPglucose 6-dehydrogenase: CKQ53_10850.
  4-Carboxy-4-hydroxy-2-oxoadipate <=> Pyruvate + Oxaloacetate. 4-Carboxy-4-hydroxy-2-oxoadipate <=> Oxaloacetate + Pyruvate (R00350, EC 4.1.3.17). Catalysed by 4-hydroxy-4-methyl-2-oxoglutarate aldolase: CKQ53_11565.
  O-Phospho-L-serine <=> L-Serine. O-Phospho-L-serine + H2O <=> L-Serine + Orthophosphate (R00582, EC 3.1.3.3). Catalysed by phosphoserine phosphatase: serB (CKQ53_07320).
  (R)-Lactate <=> Pyruvate. (R)-Lactate + NAD+ <=> Pyruvate + NADH + H+ (R00704, EC 1.1.1.28). Catalysed by D-lactate dehydrogenase (quinone): CKQ53_14010; D-lactate dehydrogenase: CKQ53_13335.
  Ethanol <=> Acetaldehyde. Ethanol + NADP+ <=> Acetaldehyde + NADPH + H+ (R00746, EC 1.1.1.2). Catalysed by alcohol dehydrogenase (NADP+): CKQ53_16590.
  Ethanol <=> Acetaldehyde. Ethanol + NAD+ <=> Acetaldehyde + NADH + H+ (R00754, EC 1.1.1.1). Catalysed by S-(hydroxymethyl)glutathione dehydrogenase / alcohol dehydrogenase: CKQ53_15540; alcohol dehydrogenase, propanol-preferring: CKQ53_14550; alcohol dehydrogenase: CKQ53_13445.
  D-Fructose 1-phosphate <=> Glycerone phosphate. D-Fructose 1-phosphate <=> Glycerone phosphate + D-Glyceraldehyde (R02568, EC 4.1.2.13). Catalysed by fructose-bisphosphate aldolase, class II: CKQ53_02910.
  D-Glucose 1-phosphate <=> alpha-D-Glucose. D-Glucose 1-phosphate + H2O <=> alpha-D-Glucose + Orthophosphate (R00947, EC 3.1.3.10). Catalysed by glucose-1-phosphatase: CKQ53_04895.
  alpha-D-Glucose <=> beta-D-Glucose (R01602, EC 5.1.3.3). Catalysed by aldose 1-epimerase: galM (CKQ53_10670).
  beta-D-Glucose <=> D-Glucono-1,5-lactone. beta-D-Glucose + NAD+ <=> D-Glucono-1,5-lactone + NADH + H+ (R01520, EC 1.1.1.47). Catalysed by glucose 1-dehydrogenase: CKQ53_08750.
  beta-D-Glucose <=> D-Glucono-1,5-lactone. beta-D-Glucose + NADP+ <=> D-Glucono-1,5-lactone + NADPH + H+ (R01521, EC 1.1.1.47). Catalysed by glucose 1-dehydrogenase: CKQ53_08750.
  beta-D-Glucose <=> beta-D-Glucose 6-phosphate. ATP + beta-D-Glucose <=> ADP + beta-D-Glucose 6-phosphate (R01600, EC 2.7.1.2). Catalysed by glucokinase: CKQ53_05455.
  alpha-D-Glucose <=> alpha-D-Glucose 6-phosphate. ATP + alpha-D-Glucose <=> ADP + alpha-D-Glucose 6-phosphate (R01786, EC 2.7.1.2). Catalysed by glucokinase: CKQ53_05455.
  D-Glucose 1-phosphate <=> alpha-D-Glucose 6-phosphate (R00959, EC 5.4.2.2). Catalysed by phosphoglucomutase: CKQ53_10475.
  Benzoyl phosphate <=> Benzoate. Benzoyl phosphate + H2O <=> Benzoate + Orthophosphate (R01421, EC 3.6.1.7). Catalysed by acylphosphatase: CKQ53_17445.
  Pyridoxamine <=> Pyridoxal. Pyridoxamine + H2O + Oxygen <=> Pyridoxal + Ammonia + Hydrogen peroxide (R01710, EC 1.4.3.5). Catalysed by pyridoxamine 5'-phosphate oxidase: pdxH (CKQ53_12770).
  Pyridoxine <=> Pyridoxal. Pyridoxine + Oxygen <=> Pyridoxal + Hydrogen peroxide (R01711, EC 1.4.3.5). Catalysed by pyridoxamine 5'-phosphate oxidase: pdxH.
  L-Homoserine <=> O-Phospho-L-homoserine. ATP + L-Homoserine <=> ADP + O-Phospho-L-homoserine (R01771, EC 2.7.1.39). Catalysed by homoserine kinase: CKQ53_02805.
  O-Phospho-L-homoserine <=> L-Threonine. O-Phospho-L-homoserine + H2O <=> L-Threonine + Orthophosphate (R01466, EC 4.2.3.1). Catalysed by threonine synthase: CKQ53_02800.
  L-Homoserine <=> L-Aspartate 4-semialdehyde. L-Homoserine + NAD+ <=> L-Aspartate 4-semialdehyde + NADH + H+ (R01773, EC 1.1.1.3). Catalysed by bifunctional aspartokinase / homoserine dehydrogenase 1: CKQ53_02810; bifunctional aspartokinase / homoserine dehydrogenase 2: metL.
  L-Homoserine <=> L-Aspartate 4-semialdehyde. L-Homoserine + NADP+ <=> L-Aspartate 4-semialdehyde + NADPH + H+ (R01775, EC 1.1.1.3). Catalysed by bifunctional aspartokinase / homoserine dehydrogenase 1: CKQ53_02810; bifunctional aspartokinase / homoserine dehydrogenase 2: metL.
  L-Homoserine <=> O-Succinyl-L-homoserine. Succinyl-CoA + L-Homoserine <=> CoA + O-Succinyl-L-homoserine (R01777, EC 2.3.1.46). Catalysed by homoserine O-succinyltransferase/O-acetyltransferase: CKQ53_03300.
  Pectate <=> 4-(4-Deoxy-alpha-D-gluc-4-enuronosyl)-D-galacturonate. Pectate <=> 4-(4-Deoxy-alpha-D-gluc-4-enuronosyl)-D-galacturonate + Pectate (R02361, EC 4.2.2.2). Catalysed by pectate lyase: CKQ53_17820, CKQ53_17825.
  N-Succinyl-LL-2,6-diaminoheptanedioate <=> LL-2,6-Diaminoheptanedioate. N-Succinyl-LL-2,6-diaminoheptanedioate + H2O <=> Succinate + LL-2,6-Diaminoheptanedioate (R02734, EC 3.5.1.18). Catalysed by succinyl-diaminopimelate desuccinylase: CKQ53_10220.
  LL-2,6-Diaminoheptanedioate <=> meso-2,6-Diaminoheptanedioate (R02735, EC 5.1.1.7). Catalysed by diaminopimelate epimerase: CKQ53_03965.
  meso-2,6-Diaminoheptanedioate <=> L-Lysine. meso-2,6-Diaminoheptanedioate <=> L-Lysine + CO2 (R00451, EC 4.1.1.20). Catalysed by diaminopimelate decarboxylase: lysA (CKQ53_00650), CKQ53_02160.
  Oxamate + Carbamoyl phosphate <=> Oxalureate. Carbamoyl phosphate + Oxamate <=> Orthophosphate + Oxalureate (R02937, EC 2.1.3.5). Catalysed by oxamate carbamoyltransferase: CKQ53_01550.
  D-Fructose <=> D-Fructose 1-phosphate. Protein N(pi)-phospho-L-histidine + D-Fructose <=> Protein histidine + D-Fructose 1-phosphate (R03232, EC 2.7.1.202). Catalysed by fructose PTS system EIIBC or EIIC component: CKQ53_15595.
  O-Phospho-L-serine <=> 3-Phosphonooxypyruvate. O-Phospho-L-serine + 2-Oxoglutarate <=> 3-Phosphonooxypyruvate + L-Glutamate (R04173, EC 2.6.1.52). Catalysed by phosphoserine aminotransferase: CKQ53_05450, CKQ53_15255.
  2,3,4,5-Tetrahydrodipicolinate <=> (2S,4S)-4-Hydroxy-2,3,4,5-tetrahydrodipicolinate. 2,3,4,5-Tetrahydrodipicolinate + NAD+ + H2O <=> (2S,4S)-4-Hydroxy-2,3,4,5-tetrahydrodipicolinate + NADH + H+ (R04198, EC 1.17.1.8). Catalysed by 4-hydroxy-tetrahydrodipicolinate reductase: CKQ53_02690.
  2,3,4,5-Tetrahydrodipicolinate <=> (2S,4S)-4-Hydroxy-2,3,4,5-tetrahydrodipicolinate. 2,3,4,5-Tetrahydrodipicolinate + NADP+ + H2O <=> (2S,4S)-4-Hydroxy-2,3,4,5-tetrahydrodipicolinate + NADPH + H+ (R04199, EC 1.17.1.8). Catalysed by 4-hydroxy-tetrahydrodipicolinate reductase: CKQ53_02690.
  2,3,4,5-Tetrahydrodipicolinate <=> N-Succinyl-2-L-amino-6-oxoheptanedioate. Succinyl-CoA + 2,3,4,5-Tetrahydrodipicolinate + H2O <=> CoA + N-Succinyl-2-L-amino-6-oxoheptanedioate (R04365, EC 2.3.1.117). Catalysed by 2,3,4,5-tetrahydropyridine-2,6-dicarboxylate N-succinyltransferase: dapD (CKQ53_09165).
  N-Succinyl-LL-2,6-diaminoheptanedioate <=> N-Succinyl-2-L-amino-6-oxoheptanedioate. N-Succinyl-LL-2,6-diaminoheptanedioate + 2-Oxoglutarate <=> N-Succinyl-2-L-amino-6-oxoheptanedioate + L-Glutamate (R04475, EC 2.6.1.17). Catalysed by acetylornithine/N-succinyldiaminopimelate aminotransferase: CKQ53_03670.
  trans-3-Chloro-2-propene-1-ol <=> trans-3-Chloroallyl aldehyde. trans-3-Chloro-2-propene-1-ol + NAD+ <=> trans-3-Chloroallyl aldehyde + NADH + H+ (R05233, EC 1.1.1.1). Catalysed by S-(hydroxymethyl)glutathione dehydrogenase / alcohol dehydrogenase: CKQ53_15540; alcohol dehydrogenase, propanol-preferring: CKQ53_14550; alcohol dehydrogenase: CKQ53_13445.
  cis-3-Chloro-2-propene-1-ol <=> cis-3-Chloroallyl aldehyde. cis-3-Chloro-2-propene-1-ol + NAD+ <=> cis-3-Chloroallyl aldehyde + NADH + H+ (R05234, EC 1.1.1.1). Catalysed by S-(hydroxymethyl)glutathione dehydrogenase / alcohol dehydrogenase: CKQ53_15540; alcohol dehydrogenase, propanol-preferring: CKQ53_14550; alcohol dehydrogenase: CKQ53_13445.
  N-Cyclohexylformamide <=> Cyclohexyl isocyanide. N-Cyclohexylformamide <=> Cyclohexyl isocyanide + H2O (R05771, EC 4.2.1.103). Catalysed by cyclohexyl-isocyanide hydratase: CKQ53_13760.
  1-Hydroxymethylnaphthalene <=> 1-Naphthaldehyde. 1-Hydroxymethylnaphthalene + NAD+ <=> 1-Naphthaldehyde + NADH + H+ (R06917, EC 1.1.1.1). Catalysed by S-(hydroxymethyl)glutathione dehydrogenase / alcohol dehydrogenase: CKQ53_15540; alcohol dehydrogenase, propanol-preferring: CKQ53_14550; alcohol dehydrogenase: CKQ53_13445.
  (2-Naphthyl)methanol <=> 2-Naphthaldehyde. (2-Naphthyl)methanol + NAD+ <=> 2-Naphthaldehyde + NADH + H+ (R06927, EC 1.1.1.1). Catalysed by S-(hydroxymethyl)glutathione dehydrogenase / alcohol dehydrogenase: CKQ53_15540; alcohol dehydrogenase, propanol-preferring: CKQ53_14550; alcohol dehydrogenase: CKQ53_13445.
  2-Phenylacetamide <=> Phenylacetic acid. 2-Phenylacetamide + H2O <=> Phenylacetic acid + Ammonia (R02540, EC 3.5.1.4). Catalysed by amidase: CKQ53_16385.
  Phenylacetonitrile <=> Phenylacetic acid. Phenylacetonitrile + 2 H2O <=> Phenylacetic acid + Ammonia (R07855, EC 3.5.5.1). Catalysed by nitrilase: CKQ53_15000, CKQ53_16400.
  Benzonitrile <=> Benzoate. Benzonitrile + 2 H2O <=> Benzoate + Ammonia (R05591, EC 3.5.5.1). Catalysed by nitrilase: CKQ53_15000, CKQ53_16400.
  Benzamide <=> Benzoate. Benzamide + H2O <=> Benzoate + Ammonia (R05590, EC 3.5.1.4). Catalysed by amidase: CKQ53_16385.
  Trinitrotoluene <=> 4-Hydroxylamino-2,6-dinitrotoluene. Trinitrotoluene + 2 NADPH + 2 H+ <=> 4-Hydroxylamino-2,6-dinitrotoluene + 2 NADP+ + H2O (R08014, EC 1.-.-.-). Catalysed by nitroreductase: CKQ53_15445; N-ethylmaleimide reductase: CKQ53_15530.
  Trinitrotoluene <=> 4-Hydroxylamino-2,6-dinitrotoluene. Trinitrotoluene + 2 NADH + 2 H+ <=> 4-Hydroxylamino-2,6-dinitrotoluene + 2 NAD+ + H2O (R08017, EC 1.-.-.-). Catalysed by nitroreductase: CKQ53_15445; N-ethylmaleimide reductase: CKQ53_15530.
  Trinitrotoluene <=> 2-Hydroxylamino-4,6-dinitrotoluene. Trinitrotoluene + 2 NADH + 2 H+ <=> 2-Hydroxylamino-4,6-dinitrotoluene + 2 NAD+ + H2O (R08042, EC 1.-.-.-). Catalysed by nitroreductase: CKQ53_15445; N-ethylmaleimide reductase: CKQ53_15530.
  Gallate <=> 1,2,3-Trihydroxybenzene. Gallate <=> 1,2,3-Trihydroxybenzene + CO2 (R03247, EC 4.1.1.59). Catalysed by gallate decarboxylase subunit C: CKQ53_11110.
  Methanesulfonic acid <=> Sulfite. Methanesulfonic acid + Reduced FMN + Oxygen <=> FMN + Sulfite + H2O + Formaldehyde (R10206, EC 1.14.14.34, 1.14.14.5). Catalysed by FMN reductase: CKQ53_12415; alkanesulfonate monooxygenase: ssuD (CKQ53_11000), ssuD (CKQ53_12405).

Other genes on the map
  sfnG (CKQ53_11005): dimethyl sulfone monooxygenase SfnG [K17228; EC 1.14.14.35]

Modules complete in this genome
  Pentose phosphate pathway (Pentose phosphate cycle) (M00004)
  Pentose phosphate pathway, oxidative phase, glucose-6P => ribulose-5P (M00006)
  Pentose phosphate pathway, non-oxidative phase, fructose-6P => ribose-5P (M00007)
  Entner-Doudoroff pathway, glucose-6P => glyceraldehyde-3P + pyruvate (M00008)
  Assimilatory sulfate reduction, sulfate => H2S (M00176)
  Ascorbate degradation, ascorbate => D-xylulose-5P (M00550)
  Phosphate acetyltransferase-acetate kinase pathway, acetyl-CoA => acetate (M00579)
  CAM (Crassulacean acid metabolism), dark (M00168)
